Riboflavin metabolism in Kineococcus radiotolerans SRS30216 = ATCC BAA-149
Subsystem of Kineococcus radiotolerans SRS30216 (ModelSEED/ProjectNotebooks), a genome-scale metabolic model of Kineococcus radiotolerans SRS30216 = ATCC BAA-149. It holds 9 reactions and 7 genes.
The model file names no subsystems; reactions are grouped by the subsystem or pathway that their identifiers have in BiGG, VMH, KEGG or MetaCyc, so a group may be only a fragment of its pathway.

1. GTP 7,8-8,9-dihydrolase (pyrophosphate-forming) (rxn00300), EC 3.5.4.25
   GTP + 3 H2O → PPi + Formate + H+ + 2,5-Diamino-6-(5'-phosphoribosylamino)-4-pyrimidineone  (cytosol)
   Genes: peg_1273

2. 2,5-Diamino-6-hydroxy-4-(5-phosphoribosylamino)-pyrimidine (rxn02475), EC 3.5.4.26
   H2O + H+ + 2,5-Diamino-6-(5'-phosphoribosylamino)-4-pyrimidineone → 5-Amino-6--5-phosphoribosylaminouracil + NH3  (cytosol)
   Genes: peg_1274

3. 5-amino-6-(5-phosphoribitylamino)uracil:NADP+ 1'-oxidoreductase (rxn02474), EC 1.1.1.193
   5-Amino-6--5-phosphoribitylaminouracil + NADP ⇌ NADPH + H+ + 5-Amino-6--5-phosphoribosylaminouracil  (cytosol)
   Genes: peg_1274

4. pyrimidine phosphatase (rxn05039), EC 3.1.3.-, 3.1.3.104
   H2O + 5-Amino-6--5-phosphoribitylaminouracil → Phosphate + 4--1-D-Ribitylamino-5-aminouracil + H+  (cytosol)
   Genes: GAP

5. 6,7-Dimethyl-8-(1-D-ribityl)lumazine:6,7-dimethyl-8-(1-D-ribityl) (rxn03080), EC 2.5.1.78
   4--1-D-Ribitylamino-5-aminouracil + 3-4-dihydroxy-2-butanone4-phosphate ⇌ Phosphate + 2 H2O + 6-7-Dimethyl-8--1-D-ribityllumazine + H+  (cytosol)
   Genes: peg_2276

6. 6,7-Dimethyl-8-(1-D-ribityl)lumazine:6,7-dimethyl-8-(1-D-ribityl) (rxn00048), EC 2.5.1.9
   2 6-7-Dimethyl-8--1-D-ribityllumazine → 4--1-D-Ribitylamino-5-aminouracil + Riboflavin  (cytosol)
   Genes: peg_2274

7. ATP:riboflavin 5'-phosphotransferase (rxn00392), EC 2.7.1.26
   ATP + Riboflavin ⇌ ADP + FMN  (cytosol)
   Genes: peg_2730

8. ATP:FMN adenylyltransferase (rxn00122), EC 2.7.7.2
   ATP + FMN → PPi + FAD  (cytosol)
   Genes: peg_2730

9. 3,4-Dihydroxy-2-butanone 4-phosphate synthase (rxn05040), EC 4.1.99.12
   D-Ribulose5-phosphate → Formate + 3-4-dihydroxy-2-butanone4-phosphate + H+  (cytosol)
   Genes: peg_2275 and peg_1273